AGORA2 Escherichia coli DEC3F: Aminobenzoate degradation
Organism: Escherichia coli DEC3F
4 reactions and 5 genes.

1. 4 hydroxybenzoate carboxy lyase phenol forming (4HBZCL)
   4-hydroxybenzoate + H+ ⇌ CO2 + Phenol  (cytosol)
   Genes: BC72_RS00220
   MetaNetX MNXR7063

2. 4-Nitrophenyl phosphate phosphohydrolase (4NTPPH2), EC 3.1.3.1, 3.1.3.2, 3.1.3.41
   4-nitrophenyl phosphate(2-) + H2O → H+ + phosphate + 4-Hydroxynitrobenzene, p-Nitrophenol  (cytosol)
   Genes: WP_000114286.1 or WP_000985542.1
   MetaNetX MNXR6332

3. ATP:anthranilate N-adenylyltransferase (AAT)
   anthranilate + ATP ⇌ N-Adenylylanthranilate + Diphosphate  (cytosol)
   Genes: BC72_RS22115

4. Acylamide aminohydrolase (BZAMAH), EC 3.5.1.4
   Benzamide + H2O → benzoate + Ammonium  (cytosol)
   Genes: BC72_RS21885
   MetaNetX MNXR93869

Genes: BC72_RS00220, WP_000114286.1, WP_000985542.1, BC72_RS22115, BC72_RS21885